Exchange/demand reaction in Helicobacter pylori GAM260ASi
Subsystem of AGORA2 Helicobacter pylori GAM260ASi, a genome-scale metabolic model of Helicobacter pylori GAM260ASi, version 2.01. It holds 125 reactions and 103 genes.
Reactions are grouped by the subsystem they have in other AGORA2 strains.

1. Demand for ATP, Cytosolic
   ATP + H2O → ADP + H+ + phosphate  (cytoplasm)

2. DNA replication
   → DNA replication  (cytoplasm)
   Genes: HMPREF1416_RS07810 and unknown gene and HMPREF1416_RS03880 and HMPREF1416_RS02385 and (HMPREF1416_RS05295 or WP_001952760.1 or HMPREF1416_RS09005 or HMPREF1416_RS05300) and unknown genes and (HMPREF1416_RS08470 or WP_001952662.1) and unknown gene and HMPREF1416_RS09320 and HMPREF1416_RS04895 and unknown gene and (WP_001952425.1 or HMPREF1416_RS07000) and HMPREF1416_RS04360 and unknown gene and HMPREF1416_RS06995 and unknown genes and (WP_001951867.1 or HMPREF1416_RS03130)

3. Protein biosynthesis
   → Protein biosynthesis  (cytoplasm)
   Genes: HMPREF1416_RS06780 and HMPREF1416_RS02660 and HMPREF1416_RS03340 and unknown gene and HMPREF1416_RS04535 and unknown gene and HMPREF1416_RS02750 and HMPREF1416_RS05185 and HMPREF1416_RS02390 and HMPREF1416_RS02625 and HMPREF1416_RS02715 and HMPREF1416_RS07575 and HMPREF1416_RS08795 and HMPREF1416_RS09790 and HMPREF1416_RS06135 and HMPREF1416_RS02655 and HMPREF1416_RS06530 and HMPREF1416_RS06525 and HMPREF1416_RS09450 and HMPREF1416_RS06955 and HMPREF1416_RS04250 and HMPREF1416_RS02705 and HMPREF1416_RS06505 and HMPREF1416_RS10005 and HMPREF1416_RS02690 and HMPREF1416_RS05235 and HMPREF1416_RS02740 and HMPREF1416_RS03650 and HMPREF1416_RS08195 and HMPREF1416_RS09435 and HMPREF1416_RS02685 and HMPREF1416_RS08825 and HMPREF1416_RS07595 and HMPREF1416_RS06550 and HMPREF1416_RS06575 and HMPREF1416_RS07205 and (WP_001952654.1 or HMPREF1416_RS08425) and HMPREF1416_RS02630 and HMPREF1416_RS07865 and HMPREF1416_RS02430 and HMPREF1416_RS09445 and HMPREF1416_RS09165 and HMPREF1416_RS02710 and HMPREF1416_RS02745 and HMPREF1416_RS04885 and HMPREF1416_RS07565 and HMPREF1416_RS02615 and HMPREF1416_RS09240 and HMPREF1416_RS03685 and HMPREF1416_RS06030 and HMPREF1416_RS06540 and HMPREF1416_RS02730 and HMPREF1416_RS02635 and HMPREF1416_RS04585 and HMPREF1416_RS05610 and HMPREF1416_RS09090 and HMPREF1416_RS05250 and HMPREF1416_RS06545 and HMPREF1416_RS02675 and HMPREF1416_RS02720 and HMPREF1416_RS05390 and HMPREF1416_RS02700 and HMPREF1416_RS08830 and HMPREF1416_RS02380 and (HMPREF1416_RS02920 or WP_025448815.1) and HMPREF1416_RS09245 and HMPREF1416_RS07055 and HMPREF1416_RS02680 and HMPREF1416_RS02735 and unknown gene and HMPREF1416_RS02725 and HMPREF1416_RS02670 and HMPREF1416_RS02665 and HMPREF1416_RS06130 and HMPREF1416_RS0101725 and HMPREF1416_RS02695 and HMPREF1416_RS09710

4. RNA transcription
   → RNA transcription  (cytoplasm)
   Genes: (WP_025448737.1 or HMPREF1416_RS08850) and HMPREF1416_RS04760 and HMPREF1416_RS02620 and HMPREF1416_RS03320 and HMPREF1416_RS06535 and unknown genes and HMPREF1416_RS04075 and HMPREF1416_RS07590 and unknown gene and HMPREF1416_RS06535 and (HMPREF1416_RS07200 or WP_001936629.1)

Boundary reactions, cytoplasm, leaves the system: 4-Hydroxy-benzyl alcohol; 5-deoxyribose; 5-Methylthio-D-ribose; S-Adenosyl-4-methylthio-2-oxobutanoate; Sodium; Biotin; 5-Deoxyadenosine; L-homocysteine; KDO(2)-lipid IV(A) with laurate.

Boundary reactions, cytoplasm, both ways: 4,5-dihydroxy-2,3-pentanedione; Produced biomass; Sulfur.

Boundary reactions, extracellular, both ways: 7-Aminoclonazepam; chenodeoxycholate; Acetate; Acetoacetate; Adenosylcobalamin; 2-Oxoglutarate; L-alanine; L-alanyl-L-aspartate; L-alanyl-L-glutamine; L-alanyl-L-glutamate; L-alanylglycine; L-alanyl-L-histidine; L-alanyl-L-leucine; L-alanyl-L-threonine; 7-Amino Nitrozepam; L-arginine; L-asparagine; L-aspartate; Biotin; Butyrate; benzoate; Benzamide; calcium(2+); L-cysteinylglycine; Chloramphenicol; Cholate; Chloride; Carbon dioxide; Co2+; Cu2+; L-cysteine; Clonazepam; deoxycholic acid; glycochenodeoxycholate; Fe2+; Fe3+; Folate; Fumarate; D-Galactose; glycocholate; D-glucose; D-gluconate; L-glutamine; L-glutamate; Glycine; Glycyl-L-asparagine; Glycyl-L-aspartate; glycine betaine; Glycerol; Gly-Cys; Glycyl-L-glutamine; Glycyl-L-glutamate; Glycylleucine; Glycyl-L-methionine; Glycylphenylalanine; Glycylproline; Glycyl-L-tyrosine; proton; Water; Hydrogen sulfide; L-histidine; Hypoxanthine; L-isoleucine; potassium; L-lactate; L-leucine; L-lysine; L-malate; D-Methionine; L-methionine; L-methionyl-L-alanine; L-methionine-R-sulfoxide; L-Methionine Sulfoxide; magnesium; Mn2+; Menaquinone 8; Sodium; Nicotinate; Nicotinamide; Nitrosochloramphenicol; Ammonium; nickel; Nitrite; Nitrazepam, Benzalin, Neozepam; O2; L-phenylalanine; Protoheme; hydrogenphosphate; Pimelate; (R)-Pantothenate; Diphosphate; L-proline; Putrescine; Pyridoxine; Pyruvate; Riboflavin; L-serine; sulfate; Spermidine; Succinate; Taurine; taurocholate; taurochenodeoxycholate; Taurodeoxycholic acid; Thiamin; Thymidine; Urea; L-valine; Zinc.